# De Novo Triacylglycerol Biosynthesis TG(16:0/16:1(9Z)/20:3(8Z,11Z,14Z)) (SMP0065160, PW066170)

Organism: Mus musculus
Category: Metabolic

## Summary
A triglyceride (TG, triacylglycerol, TAG, or triacylglyceride) is an ester derived from glycerol and three fatty acids. Triglycerides are the main constituents of body fat in humans and other animals, as well as vegetable fat. They are also present in the blood to enable the bidirectional transference of adipose fat and blood glucose from the liver, and are a major component of human skin oils (Wikipedia). De novo biosynthesis of triglycerides is also known as the phosphatidic acid pathway, and it is mainly associated with the liver and adipose tissue. All membrane-localized enzymes are coloured dark green in the image. First, dihydroxyacetone phosphate (or glycerone phosphate) from glycolysis is used by the cytosolic enzyme glycerol-3-phosphate dehydrogenase [NAD(+)] to synthesize sn-glycerol 3-phosphate. Second, the mitochondrial outer membrane enzyme glycerol-3-phosphate acyltransferase esterifies an acyl-group to the sn-1 position of sn-glycerol 3-phosphate to form 1-acyl-sn-glycerol 3-phosphate (lysophosphatidic acid or LPA). The next three steps are localized to the endoplasmic reticulum membrane. The enzyme 1-acyl-sn-glycerol-3-phosphate acyltransferase converts LPA into phosphatidic acid (1,2-diacyl-sn-glycerol 3-phosphate) by esterifying an acyl-group to the sn-2 position of the glycerol backbone. Next, magnesium-dependent phosphatidate phosphatase catalyzes the conversion of phosphatidic acid into diacylglycerol. Last, the enzyme diacylglycerol O-acyltransferase synthesizes triacylglycerol from diacylglycerol and a fatty acyl-CoA.

## Proteins
Diacylglycerol O-acyltransferase 1 (Dgat1, Q9Z2A7); Glycerol-3-phosphate acyltransferase 1, mitochondrial (Gpam, Q61586); Phosphatidate phosphatase LPIN1 (Lpin1, Q91ZP3); 1-acyl-sn-glycerol-3-phosphate acyltransferase beta (Agpat2, Q8K3K7); Glycerol-3-phosphate dehydrogenase [NAD(+)], cytoplasmic (Gpd1, P13707)

## Metabolites
Coenzyme A; DG(16:0/16:1(9Z)/0:0); Dihomo-gamma-Linolenoyl-CoA; Dihydroxyacetone phosphate; Glycerol 3-phosphate; Hydrogen Ion; LPA(16:0/0:0); NAD; NADH; PA(16:0/16:1(9Z)); Palmitoleyl-CoA; Palmityl-CoA; Phosphate; TG(16:0/16:1(9Z)/20:3(8Z,11Z,14Z)); Water

## Reactions and transport
1. NADH + Dihydroxyacetone phosphate + Hydrogen Ion => NAD + Glycerol 3-phosphate; catalysed by Glycerol-3-phosphate dehydrogenase [NAD(+)], cytoplasmic (Gpd1)
2. Palmityl-CoA + Glycerol 3-phosphate => Coenzyme A + LPA(16:0/0:0); catalysed by Glycerol-3-phosphate acyltransferase 1, mitochondrial (Gpam)
3. Transport: LPA(16:0/0:0) [Mitochondrial Outer Membrane] => LPA(16:0/0:0) [Endoplasmic Reticulum Membrane]
4. LPA(16:0/0:0) + Palmitoleyl-CoA => Coenzyme A + PA(16:0/16:1(9Z)); catalysed by 1-acyl-sn-glycerol-3-phosphate acyltransferase beta (Agpat2)
5. Water + PA(16:0/16:1(9Z)) => DG(16:0/16:1(9Z)/0:0) + Phosphate; catalysed by Phosphatidate phosphatase LPIN1 (Lpin1)
6. Dihomo-gamma-Linolenoyl-CoA + DG(16:0/16:1(9Z)/0:0) => Coenzyme A + TG(16:0/16:1(9Z)/20:3(8Z,11Z,14Z)); catalysed by Diacylglycerol O-acyltransferase 1 (Dgat1)

## Linked pathways
Glycolysis via Dihydroxyacetone phosphate